phosphopantothenate biosynthesis II in an organism or community that the file does not name
Subsystem of Leptolyngbya_sp.O-77 (paromita98/RECONSTRUCTION-OF-GENOME-SCALE-METABOLIC-MODEL), a genome-scale metabolic model of an organism or community that the file does not name. It holds 3 reactions and 1 gene.

1. ATP:pantothenate 4'-phosphotransferase, EC 2.7.1.33
   ATP + Pantetheine → H+ + ADP + Phosphopantetheine  (cytosol)
   Genes: NZ_AP017367_1_442722_443468

2. ATP:pantothenate 4'-phosphotransferase, EC 2.7.1.33
   ATP + N-Pantothenoylcysteine → H+ + ADP + (R)-4'-Phosphopantothenoyl-L-cysteine  (cytosol)
   Genes: NZ_AP017367_1_442722_443468

3. ATP:pantothenate 4'-phosphotransferase, EC 2.7.1.33
   ATP + PAN → H+ + ADP + 4-phosphopantothenate  (cytosol)
   Genes: NZ_AP017367_1_442722_443468